Arginine and proline metabolism in an organism or community that the file does not name
Subsystem of 352_03182016 (cdanielmachado/kefir_paper), a genome-scale metabolic model of an organism or community that the file does not name. It holds 19 reactions and 13 genes.
The model file names no subsystems; reactions are grouped by the subsystem or pathway that their identifiers have in BiGG, VMH, KEGG or MetaCyc, so a group may be only a fragment of its pathway.

reaction | equation | compartment | EC | gene rule | PMID
ACODA: Acetylornithine deacetylase | N2-Acetyl-L-ornithine + H2O -> Acetate + Ornithine | cytosol | 3.5.1.14, 3.5.1.16 | PROKKA_01358 | -
OCBT: Ornithine carbamoyltransferase | Carbamoyl phosphate + Ornithine <-> L-Citrulline + H+ + Phosphate | cytosol | 2.1.3.3 | PROKKA_01546 | -
ARGSS: Argininosuccinate synthase | L-Aspartate + ATP + L-Citrulline -> AMP + N(omega)-(L-Arginino)succinate + H+ + Diphosphate | cytosol | 6.3.4.5 | PROKKA_00898 | -
ARGSL: Argininosuccinate lyase | N(omega)-(L-Arginino)succinate <-> L-Arginine + Fumarate | cytosol | 4.3.2.1 | PROKKA_00897 | -
ACOTA: Acetylornithine transaminase | N2-Acetyl-L-ornithine + 2-Oxoglutarate <-> N-Acetyl-L-glutamate 5-semialdehyde + L-Glutamate | cytosol | 2.6.1.11 | PROKKA_01777 | -
AGPR: N-acetyl-g-glutamyl-phosphate reductase | N-Acetyl-L-glutamate 5-semialdehyde + NADP+ + Phosphate <-> N-Acetyl-L-glutamyl 5-phosphate + H+ + NADPH | cytosol | 1.2.1.38 | PROKKA_01779 | -
ACGS: N-acetylglutamate synthase | Acetyl-CoA + L-Glutamate -> N-Acetyl-L-glutamate + CoA + H+ | cytosol | 2.3.1.1 | - | -
ACGK: Acetylglutamate kinase | N-Acetyl-L-glutamate + ATP -> N-Acetyl-L-glutamyl 5-phosphate + ADP | cytosol | 2.7.2.8 | PROKKA_01776 | -
GLU5K: Glutamate 5-kinase | ATP + L-Glutamate -> ADP + L-Glutamate 5-phosphate | cytosol | 2.7.2.11 | PROKKA_02114 | -
G5SD: Glutamate-5-semialdehyde dehydrogenase | L-Glutamate 5-phosphate + H+ + NADPH -> L-Glutamate 5-semialdehyde + NADP+ + Phosphate | cytosol | 1.2.1.41 | PROKKA_02113 | -
G5SADs: L-glutamate 5-semialdehyde dehydratase (spontaneous) | L-Glutamate 5-semialdehyde -> 1-Pyrroline-5-carboxylate + H2O + H+ | cytosol | - | none (spontaneous) | -
P5CR: Pyrroline-5-carboxylate reductase | 1-Pyrroline-5-carboxylate + 2 H+ + NADPH -> NADP+ + L-Proline | cytosol | 1.5.1.2 | PROKKA_01635 | -
ADMDC: Adenosylmethionine decarboxylase | S-Adenosyl-L-methionine + H+ -> S-Adenosylmethioninamine + CO2 | cytosol | 4.1.1.50 | - | -
SPMS: Spermidine synthase | S-Adenosylmethioninamine + Putrescine -> 5-Methylthioadenosine + H+ + Spermidine | cytosol | 2.5.1.16 | - | -
MTAN: Methylthioadenosine nucleosidase | 5-Methylthioadenosine + H2O -> 5-Methylthio-D-ribose + Adenine | cytosol | 3.2.2.16, 3.2.2.9 | PROKKA_01639 | -
MTRK: 5-methylthioribose kinase | 5-Methylthio-D-ribose + ATP -> 5-Methylthio-5-deoxy-D-ribose 1-phosphate + ADP + H+ | cytosol | 2.7.1.100 | - | -
MTRI: 5-methylthioribose-1-phosphate isomerase | 5-Methylthio-5-deoxy-D-ribose 1-phosphate <-> 5-Methylthio-5-deoxy-D-ribulose 1-phosphate | cytosol | 5.3.1.23 | - | -
MDRPD: 5-Methylthio-5-deoxy-D-ribulose 1-phosphate dehydratase | 5-Methylthio-5-deoxy-D-ribulose 1-phosphate -> 2,3-diketo-5-methylthio-1-phosphopentane + H2O | cytosol | 4.2.1.109 | - | -
CBPS: Carbamoyl-phosphate synthase (glutamine-hydrolysing) | 2 ATP + L-Glutamine + H2O + Bicarbonate -> 2 ADP + Carbamoyl phosphate + L-Glutamate + 2 H+ + Phosphate | cytosol | 6.3.5.5 | PROKKA_00245 and PROKKA_02106 | -